One subsystem of AAA041L13Balanced (celawson87/reverseEcology), a genome-scale metabolic model of an organism or community that the file does not name: 3 reactions and 2 genes.

- ATP + Undecaprenyl-diphospho-N-acetylmuramoyl--N-acetylglucosamine-L-ala-D-glu-meso-2-6-diaminopimeloyl-D-ala-D-ala + NH3 -> H+ + Phosphate + ADP + Undecaprenyl-diphospho-N-acetylmuramoyl-(N-acetylglucosamine)-L-alanyl-D-glutaminyl-meso-2,6-diaminopimeloyl-D-alanyl-D-alanine in the cytoplasm. Undecaprenyl-diphospho-N-acetylmuramoyl-(N-acetylglucosamine)- (EC 6.3.1.2), encoded by kb|g.236169.CDS.228 or kb|g.236169.CDS.393.
- ATP + NH3 + Undecaprenyl-diphospho-N-acetylmuramoyl-(N-acetylglucosamine)-L-alanyl-gamma-D-glutamyl-L-lysyl-D-alanyl-D-alanine -> H+ + Phosphate + ADP + Undecaprenyl-diphospho-N-acetylmuramoyl-(N-acetylglucosamine)-L-alanyl-D-isoglutaminyl-L-lysyl-D-alanyl-D-alanine in the cytoplasm. Undecaprenyl-diphospho-N-acetylmuramoyl-(N-acetylglucosamine)- (EC 6.3.1.2), encoded by kb|g.236169.CDS.228 or kb|g.236169.CDS.393.
- ATP + NH3 + Undecaprenyl-diphospho-N-acetylmuramoyl-(N-acetylglucosamine)-L-alanyl-D-glutamyl-L-lysyl-D-alanyl-D-alanine -> H+ + Phosphate + ADP + Undecaprenyl-diphospho-N-acetylmuramoyl-(N-acetylglucosamine)-L-alanyl-D-glutaminyl-L-lysyl-D-alanyl-D-alanine in the cytoplasm. Undecaprenyl-diphospho-N-acetylmuramoyl-(N-acetylglucosamine)- (EC 6.3.1.2), encoded by kb|g.236169.CDS.228 or kb|g.236169.CDS.393.

Subsystem: Peptidoglycan Biosynthesis|Photorespiration (oxidative C2 cycle)|Glutamine synthetases|Peptidoglycan Biosynthesis 2|Glutamine, Glutamate, Aspartate and Asparagine Biosynthesis|Ammonia assimilation